Amino sugar and nucleotide sugar metabolism in Caldithrix abyssi DSM 13497
Subsystem of KBase model GCF_001886815.1, a genome-scale metabolic model of Caldithrix abyssi DSM 13497. It holds 11 reactions and 19 genes.
The model file names no subsystems; reactions are grouped by the subsystem or pathway that their identifiers have in BiGG, VMH, KEGG or MetaCyc, so a group may be only a fragment of its pathway.

1. N-Acetyl-D-glucosamine 6-phosphate 2-epimerase (rxn01506_c0), EC 5.1.3.9
   N-Acetyl-D-glucosamine 6-phosphate <-> N-Acetylmannosamine 6-phosphate  (cytosol)
   Genes: Cabys_RS11970
   KEGG R02087

2. UDP-N-acetylmuramate:NADP+ oxidoreductase (rxn02285_c0), EC 1.1.1.158, 1.3.1.98
   NADP + UDP-MurNAc <-> NADPH + H+ + UDP-N-acetylglucosamine enolpyruvate  (cytosol)
   Genes: Cabys_RS13625
   KEGG R03192

3. Phosphoenolpyruvate:UDP-N-acetyl-D-glucosamine 1-carboxyvinyl-transferase (rxn00461_c0), EC 2.5.1.7
   UDP-N-acetylglucosamine + Phosphoenolpyruvate <-> Phosphate + UDP-N-acetylglucosamine enolpyruvate  (cytosol)
   Genes: Cabys_RS13630
   KEGG R00660

4. chitobiose N-acetylglucosaminohydrolase (rxn00016_c0), EC 3.2.1.52
   H2O + Chitobiose -> 2 N-Acetyl-D-glucosamine  (cytosol)
   Genes: Cabys_RS10870
   KEGG R00022

5. Acetyl-CoA:D-glucosamine-1-phosphate N-acetyltransferase (rxn03638_c0), EC 2.3.1.157
   Acetyl-CoA + D-Glucosamine1-phosphate -> CoA + H+ + N-Acetyl-D-glucosamine1-phosphate  (cytosol)
   Genes: Cabys_RS15865
   KEGG R05332

6. UTP:N-acetyl-alpha-D-glucosamine-1-phosphate uridylyltransferase (rxn00293_c0), EC 2.7.7.23
   UTP + N-Acetyl-D-glucosamine1-phosphate <-> PPi + UDP-N-acetylglucosamine  (cytosol)
   Genes: Cabys_RS15865 or Cabys_RS06550
   KEGG R00416

7. UDP-N-acetyl-D-glucosamine 2-epimerase (rxn00292_c0), EC 3.2.1.183, 5.1.3.14
   H2O + UDP-N-acetylglucosamine -> UDP + N-Acetyl-D-mannosamine  (cytosol)
   Genes: Cabys_RS15800 and Cabys_RS16055
   KEGG R00414

8. UDP-N-acetyl-D-glucosamine 4-epimerase (rxn00295_c0), EC 5.1.3.2, 5.1.3.7
   UDP-N-acetylglucosamine <-> UDP-N-acetyl-D-galactosamine  (cytosol)
   Genes: Cabys_RS07650 and Cabys_RS07145 and Cabys_RS03530 and Cabys_RS05225 and Cabys_RS18380 and Cabys_RS12805
   KEGG R00418

9. UDP-N-acetyl-D-glucosamine 2-epimerase (rxn00297_c0), EC 5.1.3.14
   UDP-N-acetylglucosamine <-> UDP-N-acetyl-D-mannosamine  (cytosol)
   Genes: Cabys_RS15800 and Cabys_RS16055
   KEGG R00420

10. D-Glucosamine 1-phosphate 1,6-phosphomutase (rxn01485_c0), EC 5.4.2.10
   D-Glucosamine1-phosphate <-> D-Glucosamine phosphate  (cytosol)
   Genes: Cabys_RS14990 and Cabys_RS11980 and Cabys_RS15285
   KEGG R02060

11. D-glucosamine-6-phosphate aminohydrolase (ketol isomerizing) (rxn00552_c0), EC 3.5.99.6
   H2O + D-Glucosamine phosphate -> NH3 + D-fructose-6-phosphate  (cytosol)
   Genes: Cabys_RS10065 and Cabys_RS06275
   KEGG R00765

Genes: Cabys_RS15800, Cabys_RS16055, Cabys_RS07650, Cabys_RS07145, Cabys_RS03530, Cabys_RS05225, Cabys_RS18380, Cabys_RS12805, Cabys_RS10065, Cabys_RS06275, Cabys_RS11970, Cabys_RS13625, Cabys_RS13630, Cabys_RS10870, Cabys_RS15865, Cabys_RS14990, Cabys_RS11980, Cabys_RS15285, Cabys_RS06550